A KEGG organism pathway
Organism: Kwoniella bestiolae (Eukaryotes > Fungi > Basidiomycetes > Tremellomycetes)
Derived from the reference map by orthology, which does not show that the pathway is active here.

Reaction sequence 1:
1) Glycine => 5-Aminolevulinate. Succinyl-CoA + Glycine <=> 5-Aminolevulinate + CoA + CO2 (R00830, EC 2.3.1.37). Catalysed by 5-aminolevulinate synthase: I302_104872 (30213456).
2) 5-Aminolevulinate => Porphobilinogen. 2 5-Aminolevulinate <=> Porphobilinogen + 2 H2O (R00036, EC 4.2.1.24). Catalysed by porphobilinogen synthase: I302_106088 (30209613).
3) Porphobilinogen => Hydroxymethylbilane. 4 Porphobilinogen + H2O <=> Hydroxymethylbilane + 4 Ammonia (R00084, EC 2.5.1.61). Catalysed by hydroxymethylbilane synthase: I302_104362 (30207469).
4) Hydroxymethylbilane => Uroporphyrinogen III. Hydroxymethylbilane <=> Uroporphyrinogen III + H2O (R03165, EC 4.2.1.75). Catalysed by uroporphyrinogen-III synthase: I302_103488 (30206588).
5) Uroporphyrinogen III => Coproporphyrinogen III. Uroporphyrinogen III <=> Coproporphyrinogen III + 4 CO2 (R03197, EC 4.1.1.37). Catalysed by uroporphyrinogen decarboxylase: I302_105493 (30213174).
6) Coproporphyrinogen III => Protoporphyrinogen IX. Coproporphyrinogen III + Oxygen <=> Protoporphyrinogen IX + 2 CO2 + 2 H2O (R03220, EC 1.3.3.3). Catalysed by coproporphyrinogen III oxidase: I302_108682 (30212217).
7) Protoporphyrinogen IX => Protoporphyrin. Protoporphyrinogen IX + 3 Oxygen <=> Protoporphyrin + 3 Hydrogen peroxide (R03222, EC 1.3.3.4). Catalysed by protoporphyrinogen/coproporphyrinogen III oxidase: I302_108435 (30211590).
8) Protoporphyrin => Heme. Protoporphyrin + Fe2+ <=> Heme + 2 H+ (R00310, EC 4.98.1.1). Catalysed by protoporphyrin/coproporphyrin ferrochelatase: I302_101493 (30204575).

Reaction sequence 2 (genes listed for only part of it):
1) 4-Hydroxybenzoate + all-trans-Polyprenyl diphosphate => 4-Hydroxy-3-polyprenylbenzoate. all-trans-Polyprenyl diphosphate + 4-Hydroxybenzoate <=> 4-Hydroxy-3-polyprenylbenzoate + Diphosphate (R05000, EC 2.5.1.39). Catalysed by 4-hydroxybenzoate polyprenyltransferase: I302_101942 (30205025).
2) 4-Hydroxy-3-polyprenylbenzoate => 3,4-Dihydroxy-5-polyprenylbenzoate. 4-Hydroxy-3-polyprenylbenzoate + 2 Reduced [2Fe-2S] ferredoxin + Oxygen + 2 H+ <=> 3,4-Dihydroxy-5-polyprenylbenzoate + 2 Oxidized [2Fe-2S] ferredoxin + H2O (R08770, EC 1.14.15.45). Catalysed by 4-hydroxy-3-polyprenylbenzoate 5-hydroxylase / 2-methoxy-6-polyprenylphenol 4-hydroxylase: I302_108184 (30211849).
3) 3,4-Dihydroxy-5-polyprenylbenzoate => 3-Methoxy-4-hydroxy-5-polyprenylbenzoate. 3,4-Dihydroxy-5-polyprenylbenzoate + S-Adenosyl-L-methionine <=> 3-Methoxy-4-hydroxy-5-polyprenylbenzoate + S-Adenosyl-L-homocysteine (R08771, EC 2.1.1.114). Catalysed by polyprenyldihydroxybenzoate methyltransferase / 3-demethylubiquinol 3-O-methyltransferase: I302_100615 (30208388).
4) 3-Methoxy-4-hydroxy-5-polyprenylbenzoate => 2-Polyprenyl-6-methoxyphenol. 3-Methoxy-4-hydroxy-5-polyprenylbenzoate <=> 2-Polyprenyl-6-methoxyphenol + CO2 (R08772, EC 4.1.1.130). Catalysed by 4-hydroxy-3-methoxy-5-polyprenylbenzoate decarboxylase: I302_103589 (30206689).
5) 2-Polyprenyl-6-methoxyphenol => 2-Methoxy-6-all-trans-polyprenyl-1,4-benzoquinol. 2-Polyprenyl-6-methoxyphenol + 2 Reduced [2Fe-2S] ferredoxin + Oxygen + 2 H+ <=> 2-Methoxy-6-all-trans-polyprenyl-1,4-benzoquinol + 2 Oxidized [2Fe-2S] ferredoxin + H2O (R13426, EC 1.14.15.46). Catalysed by 4-hydroxy-3-polyprenylbenzoate 5-hydroxylase / 2-methoxy-6-polyprenylphenol 4-hydroxylase: I302_108184.
6) 2-Methoxy-6-all-trans-polyprenyl-1,4-benzoquinol => 5-Methoxy-2-methyl-3-(all-trans-polyprenyl)benzene-1,4-diol. S-Adenosyl-L-methionine + 2-Methoxy-6-all-trans-polyprenyl-1,4-benzoquinol <=> S-Adenosyl-L-homocysteine + 5-Methoxy-2-methyl-3-(all-trans-polyprenyl)benzene-1,4-diol (R09737, EC 2.1.1.201). Catalysed by 2-methoxy-6-polyprenyl-1,4-benzoquinol methylase: I302_105734 (30209253).
7) 5-Methoxy-2-methyl-3-(all-trans-polyprenyl)benzene-1,4-diol => 2-Polyprenyl-3-methyl-6-methoxy-1,4-benzoquinone. Reaction R13456. No gene is listed for this step.
8) 2-Polyprenyl-3-methyl-6-methoxy-1,4-benzoquinone => 2-Polyprenyl-3-methyl-5-hydroxy-6-methoxy-1,4-benzoquinone. 2-Polyprenyl-3-methyl-6-methoxy-1,4-benzoquinone + NADH + Oxygen <=> 2-Polyprenyl-3-methyl-5-hydroxy-6-methoxy-1,4-benzoquinone + NAD+ + H2O (R13408, EC 1.14.13.253). Catalysed by 3-demethoxyubiquinone 3-hydroxylase (NADH): I302_100654 (30208428).
9) 2-Polyprenyl-3-methyl-5-hydroxy-6-methoxy-1,4-benzoquinone => Ubiquinone. 2-Polyprenyl-3-methyl-5-hydroxy-6-methoxy-1,4-benzoquinone + S-Adenosyl-L-methionine <=> Ubiquinone + S-Adenosyl-L-homocysteine (R08781, EC 2.1.1.64). Catalysed by polyprenyldihydroxybenzoate methyltransferase / 3-demethylubiquinol 3-O-methyltransferase: I302_100615.

Reaction sequence 3:
1) L-Glutamine => Carbamoyl phosphate. 2 ATP + L-Glutamine + HCO3- + H2O <=> 2 ADP + Orthophosphate + L-Glutamate + Carbamoyl phosphate (R00575, EC 6.3.5.5). Catalysed by carbamoyl-phosphate synthase large subunit: I302_104545 (30207650); carbamoyl-phosphate synthase small subunit: I302_100642 (30208415); carbamoyl-phosphate synthase / aspartate carbamoyltransferase: I302_107802 (30210857).
2) Carbamoyl phosphate => N-Carbamoyl-L-aspartate. Carbamoyl phosphate + L-Aspartate <=> Orthophosphate + N-Carbamoyl-L-aspartate (R01397, EC 2.1.3.2). Catalysed by carbamoyl-phosphate synthase / aspartate carbamoyltransferase: I302_107802.
3) N-Carbamoyl-L-aspartate => (S)-Dihydroorotate. (S)-Dihydroorotate + H2O <=> N-Carbamoyl-L-aspartate (R01993, EC 3.5.2.3). Catalysed by dihydroorotase: I302_103005 (30206100).
4) (S)-Dihydroorotate => Orotate. (S)-Dihydroorotate + Quinone <=> Orotate + Hydroquinone (R01868, EC 1.3.5.2). Catalysed by dihydroorotate dehydrogenase: I302_104132 (30207239).
5) Orotate + 5-Phospho-alpha-D-ribose 1-diphosphate => Orotidine 5'-phosphate. Orotidine 5'-phosphate + Diphosphate <=> Orotate + 5-Phospho-alpha-D-ribose 1-diphosphate (R01870, EC 2.4.2.10). Catalysed by orotate phosphoribosyltransferase: I302_108431 (30211594).
6) Orotidine 5'-phosphate => UMP. Orotidine 5'-phosphate <=> UMP + CO2 (R00965, EC 4.1.1.23). Catalysed by orotidine-5'-phosphate decarboxylase: I302_109145 (30212690).

Reaction sequence 4:
1) IMP => N6-(1,2-Dicarboxyethyl)-AMP. GTP + IMP + L-Aspartate <=> GDP + Orthophosphate + N6-(1,2-Dicarboxyethyl)-AMP (R01135, EC 6.3.4.4). Catalysed by adenylosuccinate synthase: I302_104214 (30207322).
2) N6-(1,2-Dicarboxyethyl)-AMP => AMP. N6-(1,2-Dicarboxyethyl)-AMP <=> Fumarate + AMP (R01083, EC 4.3.2.2). Catalysed by adenylosuccinate lyase: I302_109006 (30212547).
3) AMP => ADP. ATP + AMP <=> 2 ADP (R00127, EC 2.7.4.3). Catalysed by adenylate kinase: I302_103584 (30206684); adenylate kinase: I302_101890 (30204970). Alternatively: Nucleoside triphosphate + AMP <=> NDP + ADP (R00333, EC 2.7.4.10). Catalysed by nucleoside-triphosphate--adenylate kinase: I302_100568 (30208342).
4) ADP => ATP. ATP + NDP <=> ADP + Nucleoside triphosphate (R00331, EC 2.7.4.6). Catalysed by nucleoside-diphosphate kinase: I302_100480 (30208252), I302_109088 (30212632).

Reaction sequence 5:
1) UMP <=> UDP. ATP + UMP <=> ADP + UDP (R00158, EC 2.7.4.14). Catalysed by UMP-CMP kinase: I302_101424 (30204506).
2) UDP <=> UTP. ATP + UDP <=> ADP + UTP (R00156, EC 2.7.4.6). Catalysed by nucleoside-diphosphate kinase: I302_100480, I302_109088.
3) UTP => CTP. ATP + UTP + Ammonia <=> ADP + Orthophosphate + CTP (R00571, EC 6.3.4.2). Catalysed by CTP synthase: I302_102479 (30205568). Alternatively: ATP + UTP + L-Glutamine + H2O <=> ADP + Orthophosphate + CTP + L-Glutamate (R00573, EC 6.3.4.2). Catalysed by CTP synthase: I302_102479.
4) CTP <=> CDP. ATP + CDP <=> ADP + CTP (R00570, EC 2.7.4.6). Catalysed by nucleoside-diphosphate kinase: I302_100480, I302_109088.

Reaction sequence 6:
1) Pimeloyl-[acyl-carrier protein] => 8-Amino-7-oxononanoate. Pimeloyl-[acyl-carrier protein] + L-Alanine <=> 8-Amino-7-oxononanoate + Acyl-carrier protein + CO2 (R10124, EC 2.3.1.47). Catalysed by 8-amino-7-oxononanoate synthase: I302_105875 (30209398).
2) New starting compound: Pimeloyl-CoA => 8-Amino-7-oxononanoate. Pimeloyl-CoA + L-Alanine <=> 8-Amino-7-oxononanoate + CoA + CO2 (R03210, EC 2.3.1.47). Catalysed by 8-amino-7-oxononanoate synthase: I302_105875.
3) 8-Amino-7-oxononanoate => 7,8-Diaminononanoate. S-Adenosyl-L-methionine + 8-Amino-7-oxononanoate <=> S-Adenosyl-4-methylthio-2-oxobutanoate + 7,8-Diaminononanoate (R03231, EC 2.6.1.62). Catalysed by bifunctional dethiobiotin synthetase / spermidine---8-amino-7-oxononanoate transaminase: I302_105426 (30213106).
4) 7,8-Diaminononanoate => Dethiobiotin. ATP + 7,8-Diaminononanoate + CO2 <=> ADP + Orthophosphate + Dethiobiotin (R03182, EC 6.3.3.3). Catalysed by bifunctional dethiobiotin synthetase / spermidine---8-amino-7-oxononanoate transaminase: I302_105426.
5) Dethiobiotin => Biotin. Dethiobiotin + Sulfur donor + 2 S-Adenosyl-L-methionine + 2 e- + 2 H+ <=> Biotin + 2 L-Methionine + 2 5'-Deoxyadenosine (R01078, EC 2.8.1.6). Catalysed by biotin synthase: I302_101075 (30208850).

Reaction sequence 7:
1) Tetrahydrofolate => 5,10-Methylenetetrahydrofolate. 5,10-Methylenetetrahydrofolate + Glycine + H2O <=> Tetrahydrofolate + L-Serine (R00945, EC 2.1.2.1). Catalysed by glycine hydroxymethyltransferase: I302_100433 (30208208).
2) 5,10-Methylenetetrahydrofolate <=> 5,10-Methenyltetrahydrofolate. 5,10-Methylenetetrahydrofolate + NADP+ <=> 5,10-Methenyltetrahydrofolate + NADPH (R01220, EC 1.5.1.5). Catalysed by methylenetetrahydrofolate dehydrogenase (NADP+) / methenyltetrahydrofolate cyclohydrolase / formyltetrahydrofolate synthetase: I302_107375 (30211286).
3) 5,10-Methenyltetrahydrofolate <=> 10-Formyltetrahydrofolate. 5,10-Methenyltetrahydrofolate + H2O <=> 10-Formyltetrahydrofolate + H+ (R01655, EC 3.5.4.9). Catalysed by methylenetetrahydrofolate dehydrogenase (NADP+) / methenyltetrahydrofolate cyclohydrolase / formyltetrahydrofolate synthetase: I302_107375.
4) 10-Formyltetrahydrofolate => Tetrahydrofolate. Tetrahydrofolate + Formate + ATP <=> ADP + Orthophosphate + 10-Formyltetrahydrofolate (R00943, EC 6.3.4.3). Catalysed by methylenetetrahydrofolate dehydrogenase (NADP+) / methenyltetrahydrofolate cyclohydrolase / formyltetrahydrofolate synthetase: I302_107375.

Reaction sequence 8:
1) Octanoyl-[acp] => [Glycine cleavage system H]-N6-octanoyl-L-lysine. Octanoyl-[acp] + Glycine cleavage system H <=> [Glycine cleavage system H]-N6-octanoyl-L-lysine + Acyl-carrier protein (R12428, EC 2.3.1.181). Catalysed by lipoyl(octanoyl) transferase 2: I302_107399 (30211262).
2) [Glycine cleavage system H]-N6-octanoyl-L-lysine => Dihydrolipoylprotein. [Glycine cleavage system H]-N6-octanoyl-L-lysine + [Fe-S] cluster scaffold protein carrying a [4Fe-4S]2+ cluster + 2 S-Adenosyl-L-methionine + 2 Reduced [2Fe-2S] ferredoxin + 8 H+ <=> Dihydrolipoylprotein + [Fe-S] cluster scaffold protein + 2 Hydrogen sulfide + 4 Fe2+ + 2 L-Methionine + 2 5'-Deoxyadenosine + 2 Oxidized [2Fe-2S] ferredoxin (R12424, EC 2.8.1.8). Catalysed by lipoyl synthase: I302_106117 (30209640).

Reaction sequence 9 (genes listed for only part of it):
1) L-Glutamate => L-Glutamyl-tRNA(Glu). tRNA(Glu) + L-Glutamate + ATP <=> L-Glutamyl-tRNA(Glu) + Diphosphate + AMP (R05578, EC 6.1.1.17). Catalysed by glutamyl-tRNA synthetase: I302_101463 (30204545), I302_103906 (30207010).
2) L-Glutamyl-tRNA(Glu) => (S)-4-Amino-5-oxopentanoate. Reaction R04109. No gene is listed for this step.
3) (S)-4-Amino-5-oxopentanoate => 5-Aminolevulinate. 5-Aminolevulinate <=> (S)-4-Amino-5-oxopentanoate (R02272, EC 5.4.3.8). Catalysed by glutamate-1-semialdehyde 2,1-aminomutase: I302_101585 (30204666).
4) 5-Aminolevulinate => Porphobilinogen. Reaction R00036 (I302_106088), as in step 2 of reaction sequence 1.
5) Porphobilinogen => Hydroxymethylbilane. Reaction R00084 (I302_104362), as in step 3 of reaction sequence 1.
6) Hydroxymethylbilane => Uroporphyrinogen III. Reaction R03165 (I302_103488), as in step 4 of reaction sequence 1.
7) Uroporphyrinogen III => Coproporphyrinogen III. Reaction R03197 (I302_105493), as in step 5 of reaction sequence 1.
8) Coproporphyrinogen III => Protoporphyrinogen IX. Reaction R03220 (I302_108682), as in step 6 of reaction sequence 1.
9) Protoporphyrinogen IX => Protoporphyrin. Reaction R03222 (I302_108435), as in step 7 of reaction sequence 1.
10) Protoporphyrin => Heme. Reaction R00310 (I302_101493), as in step 8 of reaction sequence 1.

Reaction sequence 10 (genes listed for only part of it):
1) GTP => 2,5-Diamino-6-(5-phospho-D-ribosylamino)pyrimidin-4(3H)-one. GTP + 4 H2O <=> Formate + 2,5-Diamino-6-(5-phospho-D-ribosylamino)pyrimidin-4(3H)-one + 2 Orthophosphate (R00425, EC 3.5.4.25). Catalysed by GTP cyclohydrolase II: I302_102004 (30205087).
2) 2,5-Diamino-6-(5-phospho-D-ribosylamino)pyrimidin-4(3H)-one => 2,5-Diamino-6-(5-phospho-D-ribitylamino)pyrimidin-4(3H)-one. 2,5-Diamino-6-(5-phospho-D-ribosylamino)pyrimidin-4(3H)-one + NADH + H+ <=> 2,5-Diamino-6-(5-phospho-D-ribitylamino)pyrimidin-4(3H)-one + NAD+ (R09375, EC 1.1.1.302). Catalysed by 2,5-diamino-6-(ribosylamino)-4(3H)-pyrimidinone 5'-phosphate reductase: I302_102892 (30205986). Alternatively: 2,5-Diamino-6-(5-phospho-D-ribosylamino)pyrimidin-4(3H)-one + NADPH + H+ <=> 2,5-Diamino-6-(5-phospho-D-ribitylamino)pyrimidin-4(3H)-one + NADP+ (R09376, EC 1.1.1.302). Catalysed by 2,5-diamino-6-(ribosylamino)-4(3H)-pyrimidinone 5'-phosphate reductase: I302_102892.
3) 2,5-Diamino-6-(5-phospho-D-ribitylamino)pyrimidin-4(3H)-one => 5-Amino-6-(5'-phospho-D-ribitylamino)uracil. Reaction R09377. No gene is listed for this step.
4) 5-Amino-6-(5'-phospho-D-ribitylamino)uracil => 5-Amino-6-(1-D-ribitylamino)uracil. Reaction R07280. No gene is listed for this step.
5) New starting compound: D-Ribulose 5-phosphate => L-3,4-Dihydroxybutan-2-one 4-phosphate. D-Ribulose 5-phosphate <=> L-3,4-Dihydroxybutan-2-one 4-phosphate + Formate (R07281, EC 4.1.99.12). Catalysed by 3,4-dihydroxy 2-butanone 4-phosphate synthase: I302_108669 (30212203).
6) 5-Amino-6-(1-D-ribitylamino)uracil + L-3,4-Dihydroxybutan-2-one 4-phosphate => 6,7-Dimethyl-8-(D-ribityl)lumazine. 5-Amino-6-(1-D-ribitylamino)uracil + L-3,4-Dihydroxybutan-2-one 4-phosphate <=> 6,7-Dimethyl-8-(D-ribityl)lumazine + 2 H2O + Orthophosphate (R04457, EC 2.5.1.78). Catalysed by 6,7-dimethyl-8-ribityllumazine synthase: I302_101250 (30209021).
7) 6,7-Dimethyl-8-(D-ribityl)lumazine => Riboflavin. 2 6,7-Dimethyl-8-(D-ribityl)lumazine <=> Riboflavin + 5-Amino-6-(1-D-ribitylamino)uracil (R00066, EC 2.5.1.9). Catalysed by riboflavin synthase: I302_102356 (30205448).
8) Riboflavin => FMN. ATP + Riboflavin <=> ADP + FMN (R00549, EC 2.7.1.26). Catalysed by riboflavin kinase: I302_102364 (30205455).
9) FMN => FAD. ATP + FMN <=> Diphosphate + FAD (R00161, EC 2.7.7.2). Catalysed by FAD synthetase: I302_103664 (30206768).

Reaction sequence 11 (genes listed for only part of it):
1) GTP => Formamidopyrimidine nucleoside triphosphate. GTP + H2O <=> Formamidopyrimidine nucleoside triphosphate (R00428, EC 3.5.4.16). Catalysed by GTP cyclohydrolase IA: I302_104883 (30213444).
2) Formamidopyrimidine nucleoside triphosphate => 2,5-Diaminopyrimidine nucleoside triphosphate. Formamidopyrimidine nucleoside triphosphate + H2O <=> 2,5-Diaminopyrimidine nucleoside triphosphate + Formate (R05046, EC 3.5.4.16). Catalysed by GTP cyclohydrolase IA: I302_104883.
3) 2,5-Diaminopyrimidine nucleoside triphosphate <=> 2,5-Diamino-6-(5'-triphosphoryl-3',4'-trihydroxy-2'-oxopentyl)-amino-4-oxopyrimidine (R05048, EC 3.5.4.16). Catalysed by GTP cyclohydrolase IA: I302_104883.
4) 2,5-Diamino-6-(5'-triphosphoryl-3',4'-trihydroxy-2'-oxopentyl)-amino-4-oxopyrimidine => 7,8-Dihydroneopterin 3'-triphosphate. 7,8-Dihydroneopterin 3'-triphosphate + H2O <=> 2,5-Diamino-6-(5'-triphosphoryl-3',4'-trihydroxy-2'-oxopentyl)-amino-4-oxopyrimidine (R04639, EC 3.5.4.16). Catalysed by GTP cyclohydrolase IA: I302_104883.
5) 7,8-Dihydroneopterin 3'-triphosphate => Dihydroneopterin phosphate. Reaction R04638. No gene is listed for this step.
6) Dihydroneopterin phosphate => 7,8-Dihydroneopterin. Reaction R04621. No gene is listed for this step.
- Alternative to steps 5-6: 7,8-Dihydroneopterin 3'-triphosphate => 7,8-Dihydroneopterin. 7,8-Dihydroneopterin 3'-triphosphate + 3 H2O <=> 7,8-Dihydroneopterin + 3 Orthophosphate (R04620, EC 3.1.3.1). Catalysed by alkaline phosphatase D: I302_103701 (30206805), I302_107191 (30209942), I302_106442 (30210700).
7) 7,8-Dihydroneopterin => 6-(Hydroxymethyl)-7,8-dihydropterin. 7,8-Dihydroneopterin <=> Glycolaldehyde + 6-(Hydroxymethyl)-7,8-dihydropterin (R03504, EC 4.1.2.25). Catalysed by dihydroneopterin aldolase / 2-amino-4-hydroxy-6-hydroxymethyldihydropteridine diphosphokinase / dihydropteroate synthase: I302_104126 (30207233).
8) 6-(Hydroxymethyl)-7,8-dihydropterin => 6-Hydroxymethyl-7,8-dihydropterin diphosphate. ATP + 6-(Hydroxymethyl)-7,8-dihydropterin <=> AMP + 6-Hydroxymethyl-7,8-dihydropterin diphosphate (R03503, EC 2.7.6.3). Catalysed by dihydroneopterin aldolase / 2-amino-4-hydroxy-6-hydroxymethyldihydropteridine diphosphokinase / dihydropteroate synthase: I302_104126.
9) From the product of step 7: 6-(Hydroxymethyl)-7,8-dihydropterin => Dihydropteroate. 6-(Hydroxymethyl)-7,8-dihydropterin + 4-Aminobenzoate <=> Dihydropteroate + H2O (R03066, EC 2.5.1.15). Catalysed by dihydroneopterin aldolase / 2-amino-4-hydroxy-6-hydroxymethyldihydropteridine diphosphokinase / dihydropteroate synthase: I302_104126.
10) From the product of step 8: 6-Hydroxymethyl-7,8-dihydropterin diphosphate => Dihydropteroate. 6-Hydroxymethyl-7,8-dihydropterin diphosphate + 4-Aminobenzoate <=> Diphosphate + Dihydropteroate (R03067, EC 2.5.1.15). Catalysed by dihydroneopterin aldolase / 2-amino-4-hydroxy-6-hydroxymethyldihydropteridine diphosphokinase / dihydropteroate synthase: I302_104126.
11) Dihydropteroate => Dihydrofolate. ATP + Dihydropteroate + L-Glutamate <=> ADP + Orthophosphate + Dihydrofolate (R02237, EC 6.3.2.17). Catalysed by folylpolyglutamate synthase: I302_104232 (30207340).
12) Dihydrofolate <=> Tetrahydrofolate. Tetrahydrofolate + NAD+ <=> Dihydrofolate + NADH + H+ (R00936, EC 1.5.1.3). Catalysed by dihydrofolate reductase: I302_100233 (30208006). Alternatively: Tetrahydrofolate + NADP+ <=> Dihydrofolate + NADPH + H+ (R00939, EC 1.5.1.3). Catalysed by dihydrofolate reductase: I302_100233.

Reaction sequence 12 (genes listed for only part of it):
1) L-Glutamyl-tRNA(Glu) => (S)-4-Amino-5-oxopentanoate. Reaction R04109. No gene is listed for this step.
2) (S)-4-Amino-5-oxopentanoate => 5-Aminolevulinate. Reaction R02272 (I302_101585), as in step 3 of reaction sequence 9.
3) 5-Aminolevulinate => Porphobilinogen. Reaction R00036 (I302_106088), as in step 2 of reaction sequence 1.
4) Porphobilinogen => Hydroxymethylbilane. Reaction R00084 (I302_104362), as in step 3 of reaction sequence 1.
5) Hydroxymethylbilane => Uroporphyrinogen III. Reaction R03165 (I302_103488), as in step 4 of reaction sequence 1.
6) Uroporphyrinogen III => Precorrin 2. 2 S-Adenosyl-L-methionine + Uroporphyrinogen III <=> 2 S-Adenosyl-L-homocysteine + Precorrin 2 (R03194, EC 2.1.1.107). Catalysed by uroporphyrin-III C-methyltransferase: I302_109170 (30212715).
7) Precorrin 2 => Sirohydrochlorin. Precorrin 2 + NAD+ <=> Sirohydrochlorin + NADH + H+ (R03947, EC 1.3.1.76). Catalysed by precorrin-2 dehydrogenase / sirohydrochlorin ferrochelatase: I302_101412 (30204493).
8) Sirohydrochlorin => Siroheme. Siroheme + 2 H+ <=> Fe2+ + Sirohydrochlorin (R02864, EC 4.99.1.4). Catalysed by precorrin-2 dehydrogenase / sirohydrochlorin ferrochelatase: I302_101412.

Reaction sequence 13 (genes listed for only part of it):
1) L-Glutamyl-tRNA(Glu) => (S)-4-Amino-5-oxopentanoate. Reaction R04109. No gene is listed for this step.
2) (S)-4-Amino-5-oxopentanoate => 5-Aminolevulinate. Reaction R02272 (I302_101585), as in step 3 of reaction sequence 9.
3) 5-Aminolevulinate => Porphobilinogen. Reaction R00036 (I302_106088), as in step 2 of reaction sequence 1.
4) Porphobilinogen => Hydroxymethylbilane. Reaction R00084 (I302_104362), as in step 3 of reaction sequence 1.
5) Hydroxymethylbilane => Uroporphyrinogen III. Reaction R03165 (I302_103488), as in step 4 of reaction sequence 1.
6) Uroporphyrinogen III => Coproporphyrinogen III. Reaction R03197 (I302_105493), as in step 5 of reaction sequence 1.
7) Coproporphyrinogen III => Coproporphyrin III. Coproporphyrinogen III + 3 Oxygen <=> Coproporphyrin III + 3 Hydrogen peroxide (R04178, EC 1.3.3.15). Catalysed by protoporphyrinogen/coproporphyrinogen III oxidase: I302_108435.
8) Coproporphyrin III => Fe-coproporphyrin III. Fe-coproporphyrin III + 2 H+ <=> Coproporphyrin III + Fe2+ (R11329, EC 4.99.1.9). Catalysed by protoporphyrin/coproporphyrin ferrochelatase: I302_101493.
9) Fe-coproporphyrin III => Heme. Reaction R11522. No gene is listed for this step.

Reaction sequence 14 (genes listed for only part of it):
1) L-Tryptophan => L-Formylkynurenine. L-Tryptophan + Oxygen <=> L-Formylkynurenine (R00678, EC 1.13.11.52). Catalysed by indoleamine 2,3-dioxygenase: I302_104234 (30207342).
2) L-Formylkynurenine => L-Kynurenine. Reaction R01959. No gene is listed for this step.
3) L-Kynurenine => 3-Hydroxy-L-kynurenine. L-Kynurenine + Oxygen + NADPH + H+ <=> 3-Hydroxy-L-kynurenine + NADP+ + H2O (R01960, EC 1.14.13.9). Catalysed by kynurenine 3-monooxygenase: I302_104119 (30207226).
4) 3-Hydroxy-L-kynurenine => 3-Hydroxyanthranilate. 3-Hydroxy-L-kynurenine + H2O <=> 3-Hydroxyanthranilate + L-Alanine (R02668, EC 3.7.1.3). Catalysed by kynureninase: I302_104091 (30207196).
5) 3-Hydroxyanthranilate => 2-Amino-3-carboxymuconate semialdehyde. 3-Hydroxyanthranilate + Oxygen <=> 2-Amino-3-carboxymuconate semialdehyde (R02665, EC 1.13.11.6). Catalysed by 3-hydroxyanthranilate 3,4-dioxygenase: I302_104744 (30213585).
6) 2-Amino-3-carboxymuconate semialdehyde => Quinolinate. Quinolinate + H2O <=> 2-Amino-3-carboxymuconate semialdehyde (R04293). Non-enzymatic.
7) Quinolinate => Nicotinate D-ribonucleotide. Nicotinate D-ribonucleotide + Diphosphate + CO2 <=> Quinolinate + 5-Phospho-alpha-D-ribose 1-diphosphate (R03348, EC 2.4.2.19). Catalysed by nicotinate-nucleotide pyrophosphorylase (carboxylating): I302_104092 (30207197).
8) Nicotinate D-ribonucleotide => Deamino-NAD+. ATP + Nicotinate D-ribonucleotide <=> Diphosphate + Deamino-NAD+ (R03005, EC 2.7.7.1, 2.7.7.18). Catalysed by nicotinamide mononucleotide adenylyltransferase: I302_101417 (30204498).
9) Deamino-NAD+ => NAD+. ATP + Deamino-NAD+ + L-Glutamine + H2O <=> AMP + Diphosphate + NAD+ + L-Glutamate (R00257, EC 6.3.5.1). Catalysed by NAD+ synthase (glutamine-hydrolysing): I302_103509 (30206610).

Reaction sequence 15 (genes listed for only part of it):
1) D-Glucose 1-phosphate => UDP-glucose. UTP + D-Glucose 1-phosphate <=> Diphosphate + UDP-glucose (R00289, EC 2.7.7.9). Catalysed by UTP--glucose-1-phosphate uridylyltransferase: I302_104261 (30207368).
2) UDP-glucose => UDP-glucuronate. UDP-glucose + H2O + 2 NAD+ <=> UDP-glucuronate + 2 NADH + 2 H+ (R00286, EC 1.1.1.22). Catalysed by UDPglucose 6-dehydrogenase: I302_109163 (30212708).
3) UDP-glucuronate => beta-D-Glucuronoside. Reaction R01383. No gene is listed for this step.
4) beta-D-Glucuronoside => D-Glucuronate. H2O + beta-D-Glucuronoside <=> D-Glucuronate + Alcohol (R01478, EC 3.2.1.31). Catalysed by beta-glucuronidase: I302_104666 (30213664).
5) D-Glucuronate => L-Gulonate. L-Gulonate + NADP+ <=> D-Glucuronate + NADPH + H+ (R01481, EC 1.1.1.2). Catalysed by alcohol dehydrogenase (NADP+): I302_102316 (30205407), I302_102979 (30206074), I302_100487 (30208259), I302_106897 (30210236), I302_108573 (30211453).
6) L-Gulonate => L-Gulono-1,4-lactone. L-Gulono-1,4-lactone + H2O <=> L-Gulonate (R02933, EC 3.1.1.17). Catalysed by gluconolactonase: I302_103745 (30206847), I302_100255 (30208027), I302_104664 (30213666).
7) L-Gulono-1,4-lactone => Ascorbate. L-Gulono-1,4-lactone + Oxygen <=> L-xylo-Hexulonolactone + Hydrogen peroxide (R03184, EC 1.1.3.8). Catalysed by L-gulonolactone oxidase: I302_106946 (30210187). Then: Ascorbate <=> L-xylo-Hexulonolactone (R00647). Non-enzymatic. Alternatively: L-Gulono-1,4-lactone + Oxygen <=> Ascorbate + Hydrogen peroxide (R10053, EC 1.1.3.8). Catalysed by L-gulonolactone oxidase: I302_106946.

Reaction sequence 16 (genes listed for only part of it):
1) Pantothenate => D-4'-Phosphopantothenate. ATP + Pantothenate <=> ADP + D-4'-Phosphopantothenate (R03018, EC 2.7.1.33). Catalysed by type II pantothenate kinase: I302_104255 (30207362).
2) D-4'-Phosphopantothenate => (R)-4'-Phosphopantothenoyl-L-cysteine. ATP + D-4'-Phosphopantothenate + L-Cysteine <=> AMP + Diphosphate + (R)-4'-Phosphopantothenoyl-L-cysteine (R04230, EC 6.3.2.51). Catalysed by phosphopantothenate---cysteine ligase (ATP): I302_107619 (30211041).
3) (R)-4'-Phosphopantothenoyl-L-cysteine => Pantetheine 4'-phosphate. (R)-4'-Phosphopantothenoyl-L-cysteine <=> Pantetheine 4'-phosphate + CO2 (R03269, EC 4.1.1.36). Catalysed by phosphopantothenoylcysteine decarboxylase: I302_105957 (30209480).
4) Pantetheine 4'-phosphate => Dephospho-CoA. Reaction R03035. No gene is listed for this step.
5) Dephospho-CoA => CoA. ATP + Dephospho-CoA <=> ADP + CoA (R00130, EC 2.7.1.24). Catalysed by dephospho-CoA kinase: I302_104125 (30207232).

Reaction sequence 17 (genes listed for only part of it):
1) L-Valine <=> 3-Methyl-2-oxobutanoic acid. L-Valine + 2-Oxoglutarate <=> 3-Methyl-2-oxobutanoic acid + L-Glutamate (R01214, EC 2.6.1.42). Catalysed by branched-chain amino acid aminotransferase: I302_103144 (30206242), I302_107079 (30210055).
2) 3-Methyl-2-oxobutanoic acid => 2-Dehydropantoate. Reaction R01226. No gene is listed for this step.
3) 2-Dehydropantoate => (R)-Pantoate. (R)-Pantoate + NADP+ <=> 2-Dehydropantoate + NADPH + H+ (R02472, EC 1.1.1.169). Catalysed by 2-dehydropantoate 2-reductase: I302_101768 (30204847), I302_101296 (30209069).
4) New starting compound: L-Aspartate => beta-Alanine. Reaction R00489. No gene is listed for this step.
5) (R)-Pantoate + beta-Alanine => Pantothenate. ATP + (R)-Pantoate + beta-Alanine <=> AMP + Diphosphate + Pantothenate (R02473, EC 6.3.2.1). Catalysed by pantoate--beta-alanine ligase: I302_100752 (30208524).

Reaction sequence 18:
1) L-Glutamate => gamma-L-Glutamyl-L-cysteine. ATP + L-Glutamate + L-Cysteine <=> ADP + Orthophosphate + gamma-L-Glutamyl-L-cysteine (R00894, EC 6.3.2.2). Catalysed by glutamate---cysteine ligase catalytic subunit: I302_107055 (30210079).
2) gamma-L-Glutamyl-L-cysteine => Glutathione. ATP + gamma-L-Glutamyl-L-cysteine + Glycine <=> ADP + Orthophosphate + Glutathione (R00497, EC 6.3.2.3). Catalysed by glutathione synthase: I302_100619 (30208392).

Further reactions:
- 4-Amino-2-methyl-5-(phosphooxymethyl)pyrimidine => 4-Amino-5-hydroxymethyl-2-methylpyrimidine diphosphate. ATP + 4-Amino-2-methyl-5-(phosphooxymethyl)pyrimidine <=> ADP + 4-Amino-5-hydroxymethyl-2-methylpyrimidine diphosphate (R04509, EC 2.7.4.7). Catalysed by hydroxymethylpyrimidine/phosphomethylpyrimidine kinase / thiaminase: I302_107273 (30211390).
- 4-Amino-5-hydroxymethyl-2-methylpyrimidine diphosphate + 2-(2-Carboxy-4-methylthiazol-5-yl)ethyl phosphate => Thiamin monophosphate. 4-Amino-5-hydroxymethyl-2-methylpyrimidine diphosphate + 2-(2-Carboxy-4-methylthiazol-5-yl)ethyl phosphate <=> Thiamin monophosphate + Diphosphate + CO2 (R10712, EC 2.5.1.3). Catalysed by thiamine-phosphate diphosphorylase / hydroxyethylthiazole kinase: I302_108191 (30211842).
- D-Fructose 6-phosphate => D-Mannose 6-phosphate. D-Mannose 6-phosphate <=> D-Fructose 6-phosphate (R00772, EC 5.3.1.8). Catalysed by mannose-6-phosphate isomerase: I302_102709 (30205801), I302_100273 (30208044).
- D-Mannose 6-phosphate <=> D-Mannose 1-phosphate (R01818, EC 5.4.2.8). Catalysed by phosphomannomutase: I302_104050 (30207154).
- D-Mannose 1-phosphate => GDP-mannose. GTP + D-Mannose 1-phosphate <=> Diphosphate + GDP-mannose (R00885, EC 2.7.7.13). Catalysed by mannose-1-phosphate guanylyltransferase: I302_102766 (30205858), I302_107584 (30211075).
- 2-Oxo-3-hydroxy-4-phosphobutanoate <=> O-Phospho-4-hydroxy-L-threonine. O-Phospho-4-hydroxy-L-threonine + 2-Oxoglutarate <=> 2-Oxo-3-hydroxy-4-phosphobutanoate + L-Glutamate (R05085, EC 2.6.1.52). Catalysed by phosphoserine aminotransferase: I302_102220 (30205309).
- Pyridoxine phosphate => Pyridoxal phosphate. Pyridoxine phosphate + Oxygen <=> Hydrogen peroxide + Pyridoxal phosphate (R00278, EC 1.4.3.5). Catalysed by pyridoxamine 5'-phosphate oxidase: I302_101850 (30204928), I302_100278 (30208049).
- Thiamine => Thiamin diphosphate. ATP + Thiamine <=> AMP + Thiamin diphosphate (R00619, EC 2.7.6.2). Catalysed by thiamine pyrophosphokinase: I302_108346 (30211680).
- 3-Aminopropanal => beta-Alanine. 3-Aminopropanal + NAD+ + H2O <=> beta-Alanine + NADH + H+ (R00904, EC 1.2.1.3). Catalysed by aldehyde dehydrogenase (NAD+): I302_102644 (30205733), I302_100006 (30207777), I302_101050 (30208825), I302_107229 (30211435), I302_108567 (30211459), I302_107929 (30212106).
- 8-Amino-7-(carboxyamino)nonanoate => Dethiobiotin. 8-Amino-7-(carboxyamino)nonanoate + ATP <=> Dethiobiotin + ADP + Orthophosphate (R12934, EC 6.3.3.3). Catalysed by bifunctional dethiobiotin synthetase / spermidine---8-amino-7-oxononanoate transaminase: I302_105426.
- [Lipoyl-carrier protein E2]-N6-octanoyl-L-lysine => Enzyme N6-(dihydrolipoyl)lysine. [Lipoyl-carrier protein E2]-N6-octanoyl-L-lysine + [Fe-S] cluster scaffold protein carrying a [4Fe-4S]2+ cluster + 2 S-Adenosyl-L-methionine + 2 Reduced [2Fe-2S] ferredoxin + 8 H+ <=> Enzyme N6-(dihydrolipoyl)lysine + [Fe-S] cluster scaffold protein + 2 Hydrogen sulfide + 4 Fe2+ + 2 L-Methionine + 2 5'-Deoxyadenosine + 2 Oxidized [2Fe-2S] ferredoxin (R12423, EC 2.8.1.8). Catalysed by lipoyl synthase: I302_106117.
- D-Ribose 5-phosphate + D-Glyceraldehyde 3-phosphate + L-Glutamine => Pyridoxal phosphate. D-Ribose 5-phosphate + D-Glyceraldehyde 3-phosphate + L-Glutamine <=> Pyridoxal phosphate + L-Glutamate + 3 H2O + Orthophosphate (R10089, EC 4.3.3.6). Catalysed by pyridoxal 5'-phosphate synthase pdxS subunit: I302_103832 (30206934); pyridoxal 5'-phosphate synthase pdxT subunit: I302_103928 (30207032).
- Chorismate => 4-Amino-4-deoxychorismate. Chorismate + L-Glutamine <=> 4-Amino-4-deoxychorismate + L-Glutamate (R01716, EC 2.6.1.85). Catalysed by para-aminobenzoate synthetase: I302_103154 (30206251).
- 4-Amino-4-deoxychorismate => 4-Aminobenzoate. 4-Amino-4-deoxychorismate <=> 4-Aminobenzoate + Pyruvate (R05553, EC 4.1.3.38). Catalysed by 4-amino-4-deoxychorismate lyase: I302_103739 (30206841).
- Phylloquinone => Phylloquinol. Phylloquinone + NADH + H+ <=> Phylloquinol + NAD+ (R03816, EC 1.6.5.2). Catalysed by NAD(P)H dehydrogenase (quinone): I302_104865 (30213464), I302_104864 (30213465).
- Heme O => Heme A. Heme O + H2O + 2 Acceptor <=> Heme A + 2 Reduced acceptor (R07412, EC 1.17.99.9). Catalysed by heme a synthase: I302_102528 (30205616).
- GTP => 7,8-Dihydroneopterin 3'-triphosphate. GTP + H2O <=> 7,8-Dihydroneopterin 3'-triphosphate + Formate (R00424, EC 3.5.4.16). Catalysed by GTP cyclohydrolase IA: I302_104883.
- 4-Methyl-5-(2-phosphooxyethyl)thiazole + 4-Amino-5-hydroxymethyl-2-methylpyrimidine diphosphate => Thiamin monophosphate. 4-Amino-5-hydroxymethyl-2-methylpyrimidine diphosphate + 4-Methyl-5-(2-phosphooxyethyl)thiazole <=> Diphosphate + Thiamin monophosphate (R03223, EC 2.5.1.3). Catalysed by thiamine-phosphate diphosphorylase / hydroxyethylthiazole kinase: I302_108191.
- Menaquinone => Menaquinol. Menaquinone + H+ + NADH <=> Menaquinol + NAD+ (R02964, EC 1.6.5.2). Catalysed by NAD(P)H dehydrogenase (quinone): I302_104865, I302_104864.
- NAD+ => NADP+. ATP + NAD+ <=> ADP + NADP+ (R00104, EC 2.7.1.23). Catalysed by NAD+ kinase: I302_108243 (30211790).
- 6-Hydroxymethyl-7,8-dihydropterin diphosphate => N-[(7,8-Dihydropterin-6-yl)methyl]-4-(beta-D-ribofuranosyl)aniline 5'-phosphate. 6-Hydroxymethyl-7,8-dihydropterin diphosphate + 4-(beta-D-Ribofuranosyl)aniline 5'-phosphate <=> N-[(7,8-Dihydropterin-6-yl)methyl]-4-(beta-D-ribofuranosyl)aniline 5'-phosphate + Diphosphate (R10339, EC 2.5.1.105). Catalysed by 7,8-dihydropterin-6-yl-methyl-4-(beta-D-ribofuranosyl)aminobenzene 5'-phosphate synthase: I302_102147 (30205235).
- Dihydrofolate <=> Folate. Dihydrofolate + NAD+ <=> Folate + NADH + H+ (R02235, EC 1.5.1.3). Catalysed by dihydrofolate reductase: I302_100233.
- Folate => Tetrahydrofolate. Tetrahydrofolate + 2 NAD+ <=> Folate + 2 NADH + 2 H+ (R00937, EC 1.5.1.3). Catalysed by dihydrofolate reductase: I302_100233.
- Tetrahydrofolate <=> THF-L-glutamate. ATP + Tetrahydrofolate + L-Glutamate <=> ADP + Orthophosphate + THF-L-glutamate (R00942, EC 6.3.2.17). Catalysed by folylpolyglutamate synthase: I302_104232.
- Folate => Tetrahydrofolate. Tetrahydrofolate + 2 NADP+ <=> Folate + 2 NADPH + 2 H+ (R00940, EC 1.5.1.3). Catalysed by dihydrofolate reductase: I302_100233.
- Dihydrofolate <=> Folate. Dihydrofolate + NADP+ <=> Folate + NADPH + H+ (R02236, EC 1.5.1.3). Catalysed by dihydrofolate reductase: I302_100233.
- Thiamine => 5-(2-Hydroxyethyl)-4-methylthiazole + 4-Amino-5-hydroxymethyl-2-methylpyrimidine. Thiamine + H2O <=> 4-Amino-5-hydroxymethyl-2-methylpyrimidine + 5-(2-Hydroxyethyl)-4-methylthiazole + H+ (R02133, EC 3.5.99.2). Catalysed by hydroxymethylpyrimidine/phosphomethylpyrimidine kinase / thiaminase: I302_107273.
- 4-Amino-5-hydroxymethyl-2-methylpyrimidine => 4-Amino-2-methyl-5-(phosphooxymethyl)pyrimidine. ATP + 4-Amino-5-hydroxymethyl-2-methylpyrimidine <=> ADP + 4-Amino-2-methyl-5-(phosphooxymethyl)pyrimidine (R03471, EC 2.7.1.49). Catalysed by hydroxymethylpyrimidine/phosphomethylpyrimidine kinase / thiaminase: I302_107273.
- 5-(2-Hydroxyethyl)-4-methylthiazole => 4-Methyl-5-(2-phosphooxyethyl)thiazole. ATP + 5-(2-Hydroxyethyl)-4-methylthiazole <=> ADP + 4-Methyl-5-(2-phosphooxyethyl)thiazole (R04448, EC 2.7.1.50). Catalysed by thiamine-phosphate diphosphorylase / hydroxyethylthiazole kinase: I302_108191.
- Enzyme N6-(dihydrolipoyl)lysine <=> Enzyme N6-(lipoyl)lysine. Enzyme N6-(dihydrolipoyl)lysine + NAD+ <=> Enzyme N6-(lipoyl)lysine + NADH + H+ (R07618, EC 1.8.1.4). Catalysed by dihydrolipoyl dehydrogenase: I302_100684 (30208458).
- Pyridoxal <=> Pyridoxal phosphate. Pyridoxal phosphate + H2O <=> Pyridoxal + Orthophosphate (R00173, EC 3.1.3.74). Catalysed by pyridoxal phosphate phosphatase PHOSPHO2: I302_108278 (30211753).
- Pyridoxal <=> Pyridoxal phosphate. ATP + Pyridoxal <=> ADP + Pyridoxal phosphate (R00174, EC 2.7.1.35). Catalysed by pyridoxine kinase: I302_106104 (30209629).
- L-Methionine => S-Adenosyl-L-methionine. Orthophosphate + Diphosphate + S-Adenosyl-L-methionine <=> ATP + L-Methionine + H2O (R00177, EC 2.5.1.6). Catalysed by S-adenosylmethionine synthetase: I302_103329 (30206431), I302_105204 (30212891).
- Nicotinamide => Nicotinate. Nicotinamide + H2O <=> Nicotinate + Ammonia (R01268, EC 3.5.1.19). Catalysed by nicotinamidase: I302_102990 (30206085).
- Nicotinate => Nicotinate D-ribonucleotide. Nicotinate D-ribonucleotide + Diphosphate + ADP + Orthophosphate <=> Nicotinate + 5-Phospho-alpha-D-ribose 1-diphosphate + ATP + H2O + H+ (R01724, EC 6.3.4.21). Catalysed by nicotinate phosphoribosyltransferase: I302_106561 (30210576).
- Pyridoxine <=> Pyridoxine phosphate. ATP + Pyridoxine <=> ADP + Pyridoxine phosphate (R01909, EC 2.7.1.35). Catalysed by pyridoxine kinase: I302_106104.
- Pyridoxine <=> Pyridoxine phosphate. Pyridoxine + Orthophosphate <=> Pyridoxine phosphate + H2O (R01911, EC 3.1.3.74). Catalysed by pyridoxal phosphate phosphatase PHOSPHO2: I302_108278.
- L-Cysteine => [Enzyme]-S-sulfanylcysteine. [Enzyme]-cysteine + L-Cysteine <=> [Enzyme]-S-sulfanylcysteine + L-Alanine (R07460, EC 2.8.1.7). Catalysed by cysteine desulfurase: I302_100785 (30208557).
- Octanoic acid => [Lipoyl-carrier protein E2]-N6-octanoyl-L-lysine. ATP + Octanoic acid + Lipoyl-carrier protein E2 <=> [Lipoyl-carrier protein E2]-N6-octanoyl-L-lysine + AMP + Diphosphate (R12429, EC 6.3.1.20). Catalysed by lipoate---protein ligase: I302_105263 (30212950).
- 7,8-Dihydrobiopterin => Tetrahydrobiopterin. Tetrahydrobiopterin + NADP+ <=> 7,8-Dihydrobiopterin + NADPH + H+ (R11765, EC 1.5.1.3). Catalysed by dihydrofolate reductase: I302_100233.
- THF-polyglutamate <=> THF-polyglutamate. ATP + THF-polyglutamate(n) + L-Glutamate <=> ADP + Orthophosphate + THF-polyglutamate(n+1) (R04241, EC 6.3.2.17). Catalysed by folylpolyglutamate synthase: I302_104232.

The pathway described above: Biosynthesis of cofactors - Kwoniella bestiolae
KEGG pathway kbi01240
Class: Pathway map

Modules complete in this genome:
- Ubiquinone biosynthesis, eukaryotes, 4-hydroxybenzoate + polyprenyl-PP => ubiquinone (M00128)
- Adenine ribonucleotide biosynthesis, IMP => ADP,ATP (M00049)
- De novo pyrimidine biosynthesis, glutamine (+ PRPP) => UMP (M00051)
- Pyrimidine ribonucleotide biosynthesis, UMP => UDP/UTP,CDP/CTP (M00052)
- C1-unit interconversion, eukaryotes (M00141)
- Biotin biosynthesis, pimeloyl-ACP/CoA => biotin (M00123)
- Heme biosynthesis, animals and fungi, glycine => heme (M00868)
- Lipoic acid biosynthesis, eukaryotes, octanoyl-ACP => dihydrolipoyl-H (M00882)
- Pyridoxal phosphate biosynthesis, R5P + glyceraldehyde-3P + glutamine => pyridoxal-P (M00916)
